YT_bin_22_pep (JianfengLiu1/Biohydrogen_GEMs_iMeta): Carbohydrates and related molecules
Organism: an organism or community that the file does not name
4 reactions and 4 genes.
The model file names no subsystems; reactions are grouped by the subsystem or pathway that their identifiers have in BiGG, VMH, KEGG or MetaCyc, so a group may be only a fragment of its pathway.

reaction | equation | compartment | EC | gene rule | PMID
Inositol catabolic reactions  lumped | 2-Inosose + ATP -> ADP + Dihydroxyacetone phosphate + 2 H+ + Malonate semialdehyde | cytosol | - | YT_bin_22_GM002758 | -
Alpha N arabinofuranosidase | Alpha L Arabinan + 3 H2O -> 3 L-Arabinose | extracellular space | - | YT_bin_22_GM002010 or YT_bin_22_GM003913 | -
Methyl cis aconitase | 2-Methylcitrate <-> Methylisocitrate | cytosol | - | - | -
Maltodextrin glucosidase  dextrin | Dextrin + 2 H2O -> 2 D-Glucose | cytosol | - | YT_bin_22_GM001110 | -

Genes: YT_bin_22_GM002758, YT_bin_22_GM002010, YT_bin_22_GM003913, YT_bin_22_GM001110